One subsystem of Leptolyngbya_sp.O-77 (paromita98/RECONSTRUCTION-OF-GENOME-SCALE-METABOLIC-MODEL), a genome-scale metabolic model of an organism or community that the file does not name: 7 reactions and 3 genes.

reaction | equation | compartment | EC | gene rule | PMID
ATP:nicotinamide-nucleotide adenylyltransferase | ATP + Nicotinamide ribonucleotide ⇌ PPi + NAD | cytosol | 2.7.7.18 | - | -
Nicotinamide amidohydrolase | H2O + Nicotinamide → NH3 + Niacin | cytosol | 3.5.1.19 | NZ_AP017367_1_4906422_4904968 | -
Nicotinate D-ribonucleotide:diphosphate phosphoribosyltransferase | PRPP + Niacin → PPi + Nicotinate ribonucleotide | cytosol | 6.3.4.21, 2.4.2.11 | NZ_AP017367_1_3568202_3566976 | -
ATP:nicotinamide-nucleotide adenylyltransferase | ATP + Nicotinate ribonucleotide ⇌ PPi + Deamido-NAD | cytosol | 2.7.7.18 | - | -
deamido-NAD+:ammonia ligase (AMP-forming) | NH3 + ATP + Deamido-NAD → PPi + 2 H+ + NAD + AMP | cytosol | 6.3.5.1 | NZ_AP017367_1_2982572_2984302 | -
Deamido-NAD+:L-glutamine amido-ligase (AMP-forming) | H2O + ATP + L-Glutamine + Deamido-NAD → PPi + 2 H+ + NAD + L-Glutamate + AMP | cytosol | 6.3.5.1 | NZ_AP017367_1_2982572_2984302 | -
nicotinic acid mononucleotide pyrophosphorylase | H2O + ATP + PRPP + Niacin → PPi + Phosphate + H+ + ADP + Nicotinate ribonucleotide | cytosol | 6.3.4.21, 2.4.2.11 | NZ_AP017367_1_3568202_3566976 | -

Subsystem: NAD salvage pathway V (PNC V cycle)